A KEGG organism pathway
Organism: Streptococcus troglodytae (Prokaryotes > Bacteria > Bacilli > Streptococcus)
The steps and any description are KEGG's general ones. This genome's genes are matched to them by orthology.

Reaction sequence 1
1) Tetrahydrofolate => 5,10-Methylenetetrahydrofolate. 5,10-Methylenetetrahydrofolate + Glycine + H2O <=> Tetrahydrofolate + L-Serine (R00945, EC 2.1.2.1). Catalysed by glycine hydroxymethyltransferase: glyA (SRT_09550).
2) 5,10-Methylenetetrahydrofolate <=> 5,10-Methenyltetrahydrofolate. 5,10-Methylenetetrahydrofolate + NADP+ <=> 5,10-Methenyltetrahydrofolate + NADPH (R01220, EC 1.5.1.5). Catalysed by methylenetetrahydrofolate dehydrogenase (NADP+) / methenyltetrahydrofolate cyclohydrolase: folD (SRT_15480).
3) 5,10-Methenyltetrahydrofolate <=> 10-Formyltetrahydrofolate. 5,10-Methenyltetrahydrofolate + H2O <=> 10-Formyltetrahydrofolate + H+ (R01655, EC 3.5.4.9). Catalysed by methylenetetrahydrofolate dehydrogenase (NADP+) / methenyltetrahydrofolate cyclohydrolase: folD.
4) 10-Formyltetrahydrofolate => Tetrahydrofolate. Tetrahydrofolate + Formate + ATP <=> ADP + Orthophosphate + 10-Formyltetrahydrofolate (R00943, EC 6.3.4.3). Catalysed by formate--tetrahydrofolate ligase: fthS (SRT_09640).

Reaction sequence 2
1) L-Glutamine => Carbamoyl phosphate. 2 ATP + L-Glutamine + HCO3- + H2O <=> 2 ADP + Orthophosphate + L-Glutamate + Carbamoyl phosphate (R00575, EC 6.3.5.5). Catalysed by carbamoyl-phosphate synthase large subunit: carB (SRT_12850); carbamoyl-phosphate synthase small subunit: pyrA (SRT_12860).
2) Carbamoyl phosphate => N-Carbamoyl-L-aspartate. Carbamoyl phosphate + L-Aspartate <=> Orthophosphate + N-Carbamoyl-L-aspartate (R01397, EC 2.1.3.2). Catalysed by aspartate carbamoyltransferase catalytic subunit: pyrB (SRT_12870).
3) N-Carbamoyl-L-aspartate => (S)-Dihydroorotate. (S)-Dihydroorotate + H2O <=> N-Carbamoyl-L-aspartate (R01993, EC 3.5.2.3). Catalysed by dihydroorotase: pyrC (SRT_08370).
4) (S)-Dihydroorotate => Orotate. (S)-Dihydroorotate + Fumarate <=> Orotate + Succinate (R01867, EC 1.3.98.1). Catalysed by dihydroorotate dehydrogenase (fumarate): pyrD (SRT_15260). Alternatively: (S)-Dihydroorotate + NAD+ <=> Orotate + H+ + NADH (R01869, EC 1.3.1.14). Catalysed by dihydroorotate dehydrogenase electron transfer subunit: pyrK (SRT_08290); dihydroorotate dehydrogenase (NAD+) catalytic subunit: pyrDB (SRT_08300).
5) Orotate + 5-Phospho-alpha-D-ribose 1-diphosphate => Orotidine 5'-phosphate. Orotidine 5'-phosphate + Diphosphate <=> Orotate + 5-Phospho-alpha-D-ribose 1-diphosphate (R01870, EC 2.4.2.10). Catalysed by orotate phosphoribosyltransferase: pyrE (SRT_08320).
6) Orotidine 5'-phosphate => UMP. Orotidine 5'-phosphate <=> UMP + CO2 (R00965, EC 4.1.1.23). Catalysed by orotidine-5'-phosphate decarboxylase: pyrF (SRT_08310).

Reaction sequence 3 (genes listed for only part of it)
1) Malonyl-[acyl-carrier protein] => Malonyl-[acp] methyl ester. Reaction R09543. No gene is listed for this step.
2) Malonyl-[acp] methyl ester => 3-Ketoglutaryl-[acp] methyl ester. Malonyl-[acp] methyl ester + Malonyl-[acyl-carrier protein] <=> 3-Ketoglutaryl-[acp] methyl ester + CO2 + Acyl-carrier protein (R10115, EC 2.3.1.179). Catalysed by 3-oxoacyl-[acyl-carrier-protein] synthase II: SRT_03850, SRT_10670, SRT_10860.
3) 3-Ketoglutaryl-[acp] methyl ester => 3-Hydroxyglutaryl-[acp] methyl ester. 3-Ketoglutaryl-[acp] methyl ester + NADPH + H+ <=> 3-Hydroxyglutaryl-[acp] methyl ester + NADP+ (R10116, EC 1.1.1.100). Catalysed by 3-oxoacyl-[acyl-carrier protein] reductase: fabG (SRT_03840), SRT_10580, SRT_10770, SRT_10900.
4) 3-Hydroxyglutaryl-[acp] methyl ester => Enoylglutaryl-[acp] methyl ester. 3-Hydroxyglutaryl-[acp] methyl ester <=> Enoylglutaryl-[acp] methyl ester + H2O (R10117, EC 4.2.1.59). Catalysed by 3-hydroxyacyl-[acyl-carrier-protein] dehydratase: fabZ (SRT_03870).
5) Enoylglutaryl-[acp] methyl ester => Glutaryl-[acp] methyl ester. Reaction R10118. No gene is listed for this step.
6) Glutaryl-[acp] methyl ester => 3-Ketopimeloyl-[acp] methyl ester. Glutaryl-[acp] methyl ester + Malonyl-[acyl-carrier protein] <=> 3-Ketopimeloyl-[acp] methyl ester + CO2 + Acyl-carrier protein (R10119, EC 2.3.1.179). Catalysed by 3-oxoacyl-[acyl-carrier-protein] synthase II: SRT_03850, SRT_10670, SRT_10860.
7) 3-Ketopimeloyl-[acp] methyl ester => 3-Hydroxypimeloyl-[acp] methyl ester. 3-Ketopimeloyl-[acp] methyl ester + NADPH + H+ <=> 3-Hydroxypimeloyl-[acp] methyl ester + NADP+ (R10120, EC 1.1.1.100). Catalysed by 3-oxoacyl-[acyl-carrier protein] reductase: fabG, SRT_10580, SRT_10770, SRT_10900.
8) 3-Hydroxypimeloyl-[acp] methyl ester => Enoylpimeloyl-[acp] methyl ester. 3-Hydroxypimeloyl-[acp] methyl ester <=> Enoylpimeloyl-[acp] methyl ester + H2O (R10121, EC 4.2.1.59). Catalysed by 3-hydroxyacyl-[acyl-carrier-protein] dehydratase: fabZ.
9) Enoylpimeloyl-[acp] methyl ester => Pimeloyl-[acyl-carrier protein] methyl ester. Reaction R10122. No gene is listed for this step.
10) Pimeloyl-[acyl-carrier protein] methyl ester => Pimeloyl-[acyl-carrier protein]. Reaction R09725. No gene is listed for this step.

Reaction sequence 4 (genes listed for only part of it)
1) Pantothenate => D-4'-Phosphopantothenate. ATP + Pantothenate <=> ADP + D-4'-Phosphopantothenate (R03018, EC 2.7.1.33). Catalysed by type I pantothenate kinase: coaA (SRT_09130).
2) D-4'-Phosphopantothenate => (R)-4'-Phosphopantothenoyl-L-cysteine. CTP + D-4'-Phosphopantothenate + L-Cysteine <=> CMP + Diphosphate + (R)-4'-Phosphopantothenoyl-L-cysteine (R04231, EC 6.3.2.5). Catalysed by phosphopantothenate---cysteine ligase (CTP): SRT_09630.
3) (R)-4'-Phosphopantothenoyl-L-cysteine => Pantetheine 4'-phosphate. (R)-4'-Phosphopantothenoyl-L-cysteine <=> Pantetheine 4'-phosphate + CO2 (R03269, EC 4.1.1.36). Catalysed by phosphopantothenoylcysteine decarboxylase: dfp (SRT_09620).
4) Pantetheine 4'-phosphate => Dephospho-CoA. Reaction R03035. No gene is listed for this step.
5) Dephospho-CoA => CoA. ATP + Dephospho-CoA <=> ADP + CoA (R00130, EC 2.7.1.24). Catalysed by dephospho-CoA kinase: coaE (SRT_05160).

Reaction sequence 5 (genes listed for only part of it)
1) IMP => N6-(1,2-Dicarboxyethyl)-AMP. GTP + IMP + L-Aspartate <=> GDP + Orthophosphate + N6-(1,2-Dicarboxyethyl)-AMP (R01135, EC 6.3.4.4). Catalysed by adenylosuccinate synthase: purA (SRT_18490).
2) N6-(1,2-Dicarboxyethyl)-AMP => AMP. N6-(1,2-Dicarboxyethyl)-AMP <=> Fumarate + AMP (R01083, EC 4.3.2.2). Catalysed by adenylosuccinate lyase: SRT_00640.
3) AMP => ADP. ATP + AMP <=> 2 ADP (R00127, EC 2.7.4.3). Catalysed by adenylate kinase: adk (SRT_18890).
4) ADP => ATP. Reaction R00331. No gene is listed for this step.

Reaction sequence 6 (genes listed for only part of it)
1) UMP <=> UDP. ATP + UMP <=> ADP + UDP (R00158, EC 2.7.4.22). Catalysed by uridylate kinase: pyrH (SRT_05040).
2) UDP <=> UTP. Reaction R00156. No gene is listed for this step.
3) UTP => CTP. ATP + UTP + Ammonia <=> ADP + Orthophosphate + CTP (R00571, EC 6.3.4.2). Catalysed by CTP synthase: pyrG (SRT_01050). Alternatively: ATP + UTP + L-Glutamine + H2O <=> ADP + Orthophosphate + CTP + L-Glutamate (R00573, EC 6.3.4.2). Catalysed by CTP synthase: pyrG.
4) CTP <=> CDP. Reaction R00570. No gene is listed for this step.

Further reactions
- L-Glutamate => L-Glutamyl-tRNA(Glu). tRNA(Glu) + L-Glutamate + ATP <=> L-Glutamyl-tRNA(Glu) + Diphosphate + AMP (R05578, EC 6.1.1.24). Catalysed by nondiscriminating glutamyl-tRNA synthetase: gltX (SRT_17770).
- Protoporphyrin => Heme. Protoporphyrin + Fe2+ <=> Heme + 2 H+ (R00310, EC 4.98.1.1). Catalysed by protoporphyrin/coproporphyrin ferrochelatase: hemZ (SRT_19890).
- 5-Amino-6-(5'-phospho-D-ribitylamino)uracil => 5-Amino-6-(1-D-ribitylamino)uracil. 5-Amino-6-(5'-phospho-D-ribitylamino)uracil + H2O <=> 5-Amino-6-(1-D-ribitylamino)uracil + Orthophosphate (R07280, EC 3.1.3.104). Catalysed by FMN hydrolase / 5-amino-6-(5-phospho-D-ribitylamino)uracil phosphatase: SRT_12030; 5-amino-6-(5-phospho-D-ribitylamino)uracil phosphatase: SRT_17010.
- Riboflavin => FMN. ATP + Riboflavin <=> ADP + FMN (R00549, EC 2.7.1.26). Catalysed by riboflavin kinase / FMN adenylyltransferase: SRT_08970.
- FMN => FAD. ATP + FMN <=> Diphosphate + FAD (R00161, EC 2.7.7.2). Catalysed by riboflavin kinase / FMN adenylyltransferase: SRT_08970.
- Adenylyl-[sulfur-carrier protein] => Thiocarboxy-[sulfur-carrier protein]. [Enzyme]-S-sulfanylcysteine + Adenylyl-[sulfur-carrier protein] + Reduced acceptor <=> AMP + Thiocarboxy-[sulfur-carrier protein] + [Enzyme]-cysteine + Acceptor (R07461, EC 2.8.1.4). Catalysed by tRNA uracil 4-sulfurtransferase: thiI (SRT_12990).
- Coproporphyrin III => Fe-coproporphyrin III. Fe-coproporphyrin III + 2 H+ <=> Coproporphyrin III + Fe2+ (R11329, EC 4.99.1.9). Catalysed by protoporphyrin/coproporphyrin ferrochelatase: hemZ.
- Nicotinate D-ribonucleotide => Deamino-NAD+. ATP + Nicotinate D-ribonucleotide <=> Diphosphate + Deamino-NAD+ (R03005, EC 2.7.7.18). Catalysed by nicotinate-nucleotide adenylyltransferase: nadD (SRT_03400).
- Deamino-NAD+ => NAD+. ATP + Deamino-NAD+ + Ammonia <=> AMP + Diphosphate + NAD+ (R00189, EC 6.3.1.5). Catalysed by NAD+ synthase: nadE (SRT_16510).
- D-Fructose 6-phosphate => D-Mannose 6-phosphate. D-Mannose 6-phosphate <=> D-Fructose 6-phosphate (R00772, EC 5.3.1.8). Catalysed by mannose-6-phosphate isomerase: manA (SRT_03150).
- 7,8-Dihydroneopterin => 6-(Hydroxymethyl)-7,8-dihydropterin. 7,8-Dihydroneopterin <=> Glycolaldehyde + 6-(Hydroxymethyl)-7,8-dihydropterin (R03504, EC 4.1.2.25). Catalysed by 7,8-dihydroneopterin aldolase/epimerase/oxygenase: folA (SRT_11260).
- 6-(Hydroxymethyl)-7,8-dihydropterin => Dihydropteroate. 6-(Hydroxymethyl)-7,8-dihydropterin + 4-Aminobenzoate <=> Dihydropteroate + H2O (R03066, EC 2.5.1.15). Catalysed by dihydropteroate synthase: folP (SRT_11270).
- 6-Hydroxymethyl-7,8-dihydropterin diphosphate => Dihydropteroate. 6-Hydroxymethyl-7,8-dihydropterin diphosphate + 4-Aminobenzoate <=> Diphosphate + Dihydropteroate (R03067, EC 2.5.1.15). Catalysed by dihydropteroate synthase: folP.
- Dihydropteroate => Dihydrofolate. ATP + Dihydropteroate + L-Glutamate <=> ADP + Orthophosphate + Dihydrofolate (R02237, EC 6.3.2.12, 6.3.2.17). Catalysed by dihydrofolate synthase / folylpolyglutamate synthase: folC (SRT_11290), fol (SRT_13020).
- Dihydrofolate <=> Tetrahydrofolate. Tetrahydrofolate + NAD+ <=> Dihydrofolate + NADH + H+ (R00936, EC 1.5.1.3). Catalysed by dihydrofolate reductase: dfrA (SRT_11480).
- Dihydrofolate <=> Tetrahydrofolate. Tetrahydrofolate + NADP+ <=> Dihydrofolate + NADPH + H+ (R00939, EC 1.5.1.3). Catalysed by dihydrofolate reductase: dfrA.
- D-Glucose 1-phosphate => UDP-glucose. UTP + D-Glucose 1-phosphate <=> Diphosphate + UDP-glucose (R00289, EC 2.7.7.9). Catalysed by UTP--glucose-1-phosphate uridylyltransferase: SRT_17840.
- 2-Oxo-3-hydroxy-4-phosphobutanoate <=> O-Phospho-4-hydroxy-L-threonine. O-Phospho-4-hydroxy-L-threonine + 2-Oxoglutarate <=> 2-Oxo-3-hydroxy-4-phosphobutanoate + L-Glutamate (R05085, EC 2.6.1.52). Catalysed by phosphoserine aminotransferase: serC (SRT_04780).
- Thiamine => Thiamin diphosphate. ATP + Thiamine <=> AMP + Thiamin diphosphate (R00619, EC 2.7.6.2). Catalysed by thiamine pyrophosphokinase: SRT_17510.
- L-Valine <=> 3-Methyl-2-oxobutanoic acid. L-Valine + 2-Oxoglutarate <=> 3-Methyl-2-oxobutanoic acid + L-Glutamate (R01214, EC 2.6.1.42). Catalysed by branched-chain amino acid aminotransferase: ilvE (SRT_08430).
- Phylloquinone => Phylloquinol. Phylloquinone + NADH + H+ <=> Phylloquinol + NAD+ (R03816, EC 1.6.5.2). Catalysed by NAD(P)H dehydrogenase (quinone): SRT_06870; NAD(P)H dehydrogenase (quinone): SRT_13430.
- GTP => 7,8-Dihydroneopterin 3'-triphosphate. GTP + H2O <=> 7,8-Dihydroneopterin 3'-triphosphate + Formate (R00424, EC 3.5.4.16). Catalysed by GTP cyclohydrolase IA: folE (SRT_11280).
- 7,8-Dihydroneopterin 3'-triphosphate => 6-Pyruvoyltetrahydropterin. 7,8-Dihydroneopterin 3'-triphosphate <=> 6-Pyruvoyltetrahydropterin + Triphosphate (R04286, EC 4.2.3.12). Catalysed by 6-pyruvoyltetrahydropterin/6-carboxytetrahydropterin synthase: SRT_11820.
- Menaquinone => Menaquinol. Menaquinone + H+ + NADH <=> Menaquinol + NAD+ (R02964, EC 1.6.5.2). Catalysed by NAD(P)H dehydrogenase (quinone): SRT_06870; NAD(P)H dehydrogenase (quinone): SRT_13430.
- NAD+ => NADP+. ATP + NAD+ <=> ADP + NADP+ (R00104, EC 2.7.1.23). Catalysed by NAD+ kinase: SRT_09870.
- Dihydrofolate <=> Folate. Dihydrofolate + NAD+ <=> Folate + NADH + H+ (R02235, EC 1.5.1.3). Catalysed by dihydrofolate reductase: dfrA.
- Folate => Tetrahydrofolate. Tetrahydrofolate + 2 NAD+ <=> Folate + 2 NADH + 2 H+ (R00937, EC 1.5.1.3). Catalysed by dihydrofolate reductase: dfrA.
- Tetrahydrofolate <=> THF-L-glutamate. ATP + Tetrahydrofolate + L-Glutamate <=> ADP + Orthophosphate + THF-L-glutamate (R00942, EC 6.3.2.17). Catalysed by dihydrofolate synthase / folylpolyglutamate synthase: folC, fol.
- Folate => Tetrahydrofolate. Tetrahydrofolate + 2 NADP+ <=> Folate + 2 NADPH + 2 H+ (R00940, EC 1.5.1.3). Catalysed by dihydrofolate reductase: dfrA.
- Dihydrofolate <=> Folate. Dihydrofolate + NADP+ <=> Folate + NADPH + H+ (R02236, EC 1.5.1.3). Catalysed by dihydrofolate reductase: dfrA.
- Enzyme N6-(dihydrolipoyl)lysine <=> Enzyme N6-(lipoyl)lysine. Enzyme N6-(dihydrolipoyl)lysine + NAD+ <=> Enzyme N6-(lipoyl)lysine + NADH + H+ (R07618, EC 1.8.1.4). Catalysed by dihydrolipoyl dehydrogenase: adhD (SRT_01310).
- Pyridoxal <=> Pyridoxal phosphate. ATP + Pyridoxal <=> ADP + Pyridoxal phosphate (R00174, EC 2.7.1.35). Catalysed by pyridoxine kinase: thiD (SRT_00870), SRT_11410.
- L-Methionine => S-Adenosyl-L-methionine. Orthophosphate + Diphosphate + S-Adenosyl-L-methionine <=> ATP + L-Methionine + H2O (R00177, EC 2.5.1.6). Catalysed by S-adenosylmethionine synthetase: metK (SRT_05470).
- Nicotinate => Nicotinate D-ribonucleotide. Nicotinate D-ribonucleotide + Diphosphate + ADP + Orthophosphate <=> Nicotinate + 5-Phospho-alpha-D-ribose 1-diphosphate + ATP + H2O + H+ (R01724, EC 6.3.4.21). Catalysed by nicotinate phosphoribosyltransferase: SRT_16520.
- Pyridoxine <=> Pyridoxine phosphate. ATP + Pyridoxine <=> ADP + Pyridoxine phosphate (R01909, EC 2.7.1.35). Catalysed by pyridoxine kinase: thiD, SRT_11410.
- L-Cysteine => [Enzyme]-S-sulfanylcysteine. [Enzyme]-cysteine + L-Cysteine <=> [Enzyme]-S-sulfanylcysteine + L-Alanine (R07460, EC 2.8.1.7). Catalysed by cysteine desulfurase: SRT_09830, SRT_13000.
- Octanoic acid => [Lipoyl-carrier protein E2]-N6-octanoyl-L-lysine. ATP + Octanoic acid + Lipoyl-carrier protein E2 <=> [Lipoyl-carrier protein E2]-N6-octanoyl-L-lysine + AMP + Diphosphate (R12429, EC 6.3.1.20). Catalysed by lipoate---protein ligase: lplA (SRT_01320).
- 7,8-Dihydrobiopterin => Tetrahydrobiopterin. Tetrahydrobiopterin + NADP+ <=> 7,8-Dihydrobiopterin + NADPH + H+ (R11765, EC 1.5.1.3). Catalysed by dihydrofolate reductase: dfrA.
- THF-polyglutamate <=> THF-polyglutamate. ATP + THF-polyglutamate(n) + L-Glutamate <=> ADP + Orthophosphate + THF-polyglutamate(n+1) (R04241, EC 6.3.2.17). Catalysed by dihydrofolate synthase / folylpolyglutamate synthase: folC, fol.

Other genes on the map
- folK (SRT_11250): 2-amino-4-hydroxy-6-hydroxymethyldihydropteridine pyrophosphokinase [K00950; EC 2.7.6.3]

The pathway described above: Biosynthesis of cofactors - Streptococcus troglodytae
KEGG pathway strg01240
Class: Pathway map

Modules complete in this genome
- C1-unit interconversion, prokaryotes (M00140)
